iWV1213_all (Fxe/biomodels): Transport
Organism: an organism or community that the file does not name
153 reactions and 49 genes.
The model file names no subsystems; reactions are grouped by the subsystem or pathway that their identifiers have in BiGG, VMH, KEGG or MetaCyc, so a group may be only a fragment of its pathway.

- (R)-lactate [extracellular] <-> (R)-lactate [cytoplasm]. r1169, no gene assigned.
- (S)-lactate [extracellular] <-> (S)-lactate [cytoplasm]. r1168, no gene assigned.
- myristoyl-CoA [cytoplasm] + FAD [mitochondrion] -> trans-tetradec-2-enoyl-CoA [cytoplasm] + FADH2 [mitochondrion]. r949, encoded by 186020 or 134536 or 153506 or 82930.
- methanol [extracellular] <-> methanol [cytoplasm]. r1163, no gene assigned.
- ethanol [extracellular] <-> ethanol [cytoplasm]. r1162, no gene assigned.
- ethanol [cytoplasm] <-> ethanol [mitochondrion]. r1197, no gene assigned.
- acetate [extracellular] <-> acetate [cytoplasm]. r1166, no gene assigned.
- acetate [cytoplasm] <-> acetate [mitochondrion]. r1220, no gene assigned.
- D-fructose [extracellular] -> D-fructose [cytoplasm]. r1164, no gene assigned.
- xanthine [peroxisome] <-> xanthine [cytoplasm]. r1268, no gene assigned.
- (-)-ureidoglycolate [cytoplasm] <-> (-)-ureidoglycolate [peroxisome]. r1269, no gene assigned.
- pyruvate [peroxisome] <-> pyruvate [cytoplasm]. r1264, no gene assigned.
- pyruvate [cytoplasm] <-> pyruvate [extracellular]. r1171, no gene assigned.
- pyruvate [cytoplasm] <-> pyruvate [mitochondrion]. r1207, no gene assigned.
- propionyl-CoA [peroxisome] <-> propionyl-CoA [cytoplasm]. r1265, no gene assigned.
- glycoaldehyde [peroxisome] <-> glycoaldehyde [cytoplasm]. r1266, no gene assigned.
- 5-hydroxyisourate [peroxisome] <-> 5-hydroxyisourate [cytoplasm]. r1260, no gene assigned.
- 2-oxoglutarate [peroxisome] <-> 2-oxoglutarate [cytoplasm]. r1261, no gene assigned.
- 2-oxoglutarate [mitochondrion] <-> 2-oxoglutarate [cytoplasm]. r1208, no gene assigned.
- 2-oxoglutarate [mitochondrion] + (S)-malate [cytoplasm] <-> 2-oxoglutarate [cytoplasm] + (S)-malate [mitochondrion]. r1283, no gene assigned.
- (S)-malate [mitochondrion] <-> (S)-malate [cytoplasm]. r1253, no gene assigned.
- citrate [cytoplasm] + (S)-malate [mitochondrion] <-> citrate [mitochondrion] + (S)-malate [cytoplasm]. r1272, no gene assigned.
- citrate [mitochondrion] <-> citrate [cytoplasm]. r1254, no gene assigned.
- citrate [cytoplasm] + isocitrate [mitochondrion] <-> citrate [mitochondrion] + isocitrate [cytoplasm]. r1273, no gene assigned.
- citrate [cytoplasm] + phosphoenolpyruvate [mitochondrion] <-> citrate [mitochondrion] + phosphoenolpyruvate [cytoplasm]. r1274, no gene assigned.
- isocitrate [mitochondrion] <-> isocitrate [cytoplasm]. r1255, no gene assigned.
- isocitrate [cytoplasm] + (S)-malate [peroxisome] -> isocitrate [peroxisome] + (S)-malate [cytoplasm]. r1281, no gene assigned.
- isocitrate [mitochondrion] + (S)-malate [cytoplasm] -> isocitrate [cytoplasm] + (S)-malate [mitochondrion]. r1275, no gene assigned.
- (S)-malate [cytoplasm] + phosphate [mitochondrion] <-> (S)-malate [mitochondrion] + phosphate [cytoplasm]. r1279, no gene assigned.
- (S)-malate [cytoplasm] + succinate [mitochondrion] <-> (S)-malate [mitochondrion] + succinate [cytoplasm]. r1278, no gene assigned.
- succinate [mitochondrion] <-> succinate [cytoplasm]. r1251, no gene assigned.
- fumarate [mitochondrion] + succinate [cytoplasm] -> fumarate [cytoplasm] + succinate [mitochondrion]. r1280, no gene assigned.
- fumarate [mitochondrion] <-> fumarate [cytoplasm]. r1252, no gene assigned.
- FADH2 [mitochondrion] + fumarate [cytoplasm] -> FAD [mitochondrion] + succinate [cytoplasm]. r55, encoded by 104895.
- phosphate [mitochondrion] + succinate [cytoplasm] -> phosphate [cytoplasm] + succinate [mitochondrion]. r1277, no gene assigned.
- allantoate [peroxisome] <-> allantoate [cytoplasm]. r1262, no gene assigned.
- urea [peroxisome] <-> urea [cytoplasm]. r1263, no gene assigned.
- FAD [mitochondrion] + L-proline [cytoplasm] -> FADH2 [mitochondrion] + (S)-1-pyrroline-5-carboxylate [cytoplasm]. r305, encoded by 118007 or 155836.
- (S)-1-pyrroline-5-carboxylate [mitochondrion] <-> (S)-1-pyrroline-5-carboxylate [cytoplasm]. r1212, no gene assigned.
- CO2 [peroxisome] <-> CO2 [cytoplasm]. r1222, no gene assigned.
- H2O [peroxisome] <-> H2O [cytoplasm]. r1223, no gene assigned.
- oxygen [peroxisome] <-> oxygen [cytoplasm]. r1224, no gene assigned.
- L-ornithine [cytoplasm] <-> L-ornithine [mitochondrion]. r1225, no gene assigned.
- 2-isopropylmalate [cytoplasm] <-> 2-isopropylmalate [mitochondrion]. r1227, no gene assigned.
- (S)-malate [peroxisome] -> (S)-malate [cytoplasm]. r1259, no gene assigned.
- lactose [extracellular] -> lactose [cytoplasm]. r1174, no gene assigned.
- NH3 [extracellular] -> NH3 [cytoplasm]. r1151, no gene assigned.
- D-xylose [extracellular] -> D-xylose [cytoplasm]. r1161, no gene assigned.
- urea [extracellular] -> urea [cytoplasm]. r1160, no gene assigned.
- formate [extracellular] <-> formate [cytoplasm]. r1167, no gene assigned.
- formate [cytoplasm] <-> formate [mitochondrion]. r1221, no gene assigned.
- butyryl-CoA [cytoplasm] + FAD [mitochondrion] -> trans-but-2-enoyl-CoA [cytoplasm] + FADH2 [mitochondrion]. r1005, encoded by 186020 or 134536 or 153506 or 82930.
- glycerol [extracellular] -> glycerol [cytoplasm]. r1175, no gene assigned. Closed in the default model.
- free fatty acid [cytoplasm] <-> free fatty acid [extracellular]. r1176, no gene assigned.
- triglycerides [cytoplasm] <-> triglycerides [extracellular]. r1177, no gene assigned.
- D-glucose [extracellular] <-> D-glucose [cytoplasm]. r1170, no gene assigned.
- NADPH [cytoplasm] <-> NADPH [extracellular]. r1172, no gene assigned.
- NADH [cytoplasm] <-> NADH [extracellular]. r1173, no gene assigned.
- diglycerides [cytoplasm] <-> diglycerides [extracellular]. r1178, no gene assigned.
- phosphatidate [cytoplasm] <-> phosphatidate [extracellular]. r1179, no gene assigned.
- decanoyl-CoA [cytoplasm] + FAD [mitochondrion] -> trans-dec-2-enoyl-CoA [cytoplasm] + FADH2 [mitochondrion]. r972, encoded by 186020 or 134536 or 153506 or 82930.
- 4 H(+) [mitochondrion] + NADH [mitochondrion] + ubiquinone [mitochondrion] -> 4 H(+) [cytoplasm] + NAD(+) [mitochondrion] + ubiquinol [mitochondrion]. r245, encoded by 144857 and 151217 and 151220 and 151225 and 151229 and 154692 and 154765 and 155447 and 157362 and 48654 and 90140.
- hexanoyl-CoA [cytoplasm] + FAD [mitochondrion] -> trans-hex-2-enoyl-CoA [cytoplasm] + FADH2 [mitochondrion]. r994, encoded by 186020 or 134536 or 153506 or 82930.
- acetyl-CoA [cytoplasm] <-> acetyl-CoA [mitochondrion]. r1218, no gene assigned.
- 1-phosphatidyl-1D-myo-inositols [periplasm] <-> 1-phosphatidyl-1D-myo-inositols [cytoplasm]. r1211, no gene assigned.
- 1-phosphatidyl-1D-myo-inositols [cytoplasm] -> 1-phosphatidyl-1D-myo-inositols [extracellular]. r1184, no gene assigned.
- phosphatidylserine [periplasm] <-> phosphatidylserine [cytoplasm]. r1210, no gene assigned.
- phosphatidylserine [cytoplasm] -> phosphatidylserine [extracellular]. r1183, no gene assigned.
- L-glutamate 5-semialdehyde [mitochondrion] <-> L-glutamate 5-semialdehyde [cytoplasm]. r1213, no gene assigned.
- shikimate [mitochondrion] <-> shikimate [cytoplasm]. r1215, no gene assigned.
- D-alpha-glutamyl phosphate [mitochondrion] <-> D-alpha-glutamyl phosphate [cytoplasm]. r1214, no gene assigned.
- L-glutamine [cytoplasm] <-> L-glutamine [mitochondrion]. r1217, no gene assigned.
- 3-dehydroshikimate [mitochondrion] <-> 3-dehydroshikimate [cytoplasm]. r1216, no gene assigned.
- Lysophosphatidylethanolamine [extracellular] <-> Lysophosphatidylethanolamine [cytoplasm]. r1188, no gene assigned.
- phosphatidylethanolamines [cytoplasm] -> phosphatidylethanolamines [extracellular]. r1181, no gene assigned.
- sterol ester [cytoplasm] -> sterol ester [extracellular]. r1180, no gene assigned.
- phosphatidylcholines [cytoplasm] -> phosphatidylcholines [extracellular]. r1182, no gene assigned.
- 1,4-beta-D-glucan [extracellular] -> 1,4-beta-D-glucan [cytoplasm]. r1185, no gene assigned.
- 1-acyl-sn-glycero-3-phosphoserine [extracellular] -> 1-acyl-sn-glycero-3-phosphoserine [cytoplasm]. r1187, no gene assigned.
- lysophosphatidylcholine [extracellular] <-> lysophosphatidylcholine [cytoplasm]. r1186, no gene assigned.
- ATP [cytoplasm] + H2O [cytoplasm] + 3.87 H(+) [cytoplasm] -> ADP [cytoplasm] + 3.87 H(+) [extracellular] + phosphate [cytoplasm]. r246, encoded by 89842 or 138520 or 113746.
- ATP [mitochondrion] + H2O [mitochondrion] + 3.87 H(+) [mitochondrion] <-> ADP [mitochondrion] + 3.87 H(+) [cytoplasm] + phosphate [mitochondrion]. r247, encoded by 89842 or 138520 or 113746.
- succinate [peroxisome] -> succinate [cytoplasm]. r1258, no gene assigned.
- FADH2 [mitochondrion] + ubiquinone [cytoplasm] -> FAD [mitochondrion] + ubiquinol [cytoplasm]. r251, encoded by 151049.
- palmitoyl-CoA [cytoplasm] + FAD [mitochondrion] -> trans-hexadec-2-enoyl-CoA [cytoplasm] + FADH2 [mitochondrion]. r938, encoded by 186020 or 134536 or 153506 or 82930.
- oxaloacetate [peroxisome] <-> oxaloacetate [cytoplasm]. r1267, no gene assigned.
- oxaloacetate [cytoplasm] <-> oxaloacetate [mitochondrion]. r1257, no gene assigned.
- alpha-D-glucose [extracellular] -> alpha-D-glucose [cytoplasm]. r1149, no gene assigned.
- cellobiose [extracellular] -> cellobiose [cytoplasm]. r1165, no gene assigned.
- FAD [mitochondrion] + isobutyryl-CoA [cytoplasm] -> FADH2 [mitochondrion] + Methacrylyl CoA [cytoplasm]. r428, encoded by 186020 or 134536 or 153506 or 82930.
- FAD [mitochondrion] + 2-methylbutanoyl-CoA [cytoplasm] -> FADH2 [mitochondrion] + 3-methylbut-2-enoyl-CoA [cytoplasm]. r423, encoded by 157584 or 166192 or 152456 or 140695.
- phosphatidate [cytoplasm] <-> phosphatidate [mitochondrion]. r1246, no gene assigned.
- (S)-3-hydroxy-3-methylglutaryl-CoA [cytoplasm] <-> (S)-3-hydroxy-3-methylglutaryl-CoA [mitochondrion]. r1247, no gene assigned.
- S-adenosyl-L-methionine [cytoplasm] <-> S-adenosyl-L-methionine [mitochondrion]. r1244, no gene assigned.
- S-adenosyl-L-homocysteine [cytoplasm] <-> S-adenosyl-L-homocysteine [mitochondrion]. r1245, no gene assigned.
- L-citrulline [mitochondrion] <-> L-citrulline [cytoplasm]. r1242, no gene assigned.
- L-glutamate [cytoplasm] <-> L-glutamate [mitochondrion]. r1243, no gene assigned.
- L-aspartate [mitochondrion] + L-glutamate [cytoplasm] <-> L-aspartate [cytoplasm] + L-glutamate [mitochondrion]. r1282, no gene assigned.
- L-aspartate [cytoplasm] <-> L-aspartate [mitochondrion]. r1219, no gene assigned.
- glycine [mitochondrion] <-> glycine [cytoplasm]. r1240, no gene assigned.
- L-serine [mitochondrion] <-> L-serine [cytoplasm]. r1241, no gene assigned.
- dihydrofolate [cytoplasm] <-> dihydrofolate [mitochondrion]. r1248, no gene assigned.
- propionate [cytoplasm] <-> propionate [mitochondrion]. r1249, no gene assigned.
- D-galactose [extracellular] -> D-galactose [cytoplasm]. r1150, no gene assigned.
- phosphate [extracellular] <-> phosphate [cytoplasm]. r1156, no gene assigned.
- CO2 [extracellular] <-> CO2 [cytoplasm]. r1157, no gene assigned.
- 2,5-diamino-6-hydroxy-4-(5'-phosphoribosylamino)-pyrimidine [extracellular] -> 5-amino-6-(5-phosphoribosylamino)uracil [extracellular] + NH3 [cytoplasm]. r1106, no gene assigned.
- lauroyl-CoA [cytoplasm] + FAD [mitochondrion] -> trans-dodec-2-enoyl-CoA [cytoplasm] + FADH2 [mitochondrion]. r960, encoded by 186020 or 134536 or 153506 or 82930.
- myo-inositol [periplasm] <-> myo-inositol [cytoplasm]. r1209, no gene assigned.
- phosphate [cytoplasm] <-> phosphate [mitochondrion]. r1202, no gene assigned.
- (R)-3-methyl-2-oxobutanoate [cytoplasm] <-> (R)-3-methyl-2-oxobutanoate [mitochondrion]. r1203, no gene assigned.
- acetaldehyde [cytoplasm] <-> acetaldehyde [mitochondrion]. r1201, no gene assigned.
- L-threonine [mitochondrion] <-> L-threonine [cytoplasm]. r1206, no gene assigned.
- 2-keto-3-methyl-valerate [cytoplasm] <-> 2-keto-3-methyl-valerate [mitochondrion]. r1204, no gene assigned.
- sn-glycerol 3-phosphate [cytoplasm] -> sn-glycerol 3-phosphate [mitochondrion]. r1205, no gene assigned.
- NADH [cytoplasm] <-> NADH [mitochondrion]. r1198, no gene assigned.
- biomass [cytoplasm] <-> biomass [extracellular]. r1192, no gene assigned.
- CO2 [cytoplasm] <-> CO2 [mitochondrion]. r1193, no gene assigned.
- NH3 [cytoplasm] <-> NH3 [mitochondrion]. r1196, no gene assigned.
- H2O [cytoplasm] <-> H2O [mitochondrion]. r1194, no gene assigned.
- oxygen [cytoplasm] <-> oxygen [mitochondrion]. r1195, no gene assigned.
- 2 ferrocytochrome c [periplasm] + 4 H(+) [periplasm] + 0.5 oxygen [periplasm] -> 2 ferricytochrome c [periplasm] + H2O [periplasm] + 4 H(+) [cytoplasm]. r254, encoded by 151146 or 142188 or 151227 or 150244.
- acetyl-CoA [cytoplasm] -> acetyl-CoA [extracellular]. r1191, no gene assigned.
- stearoyl-Carnitine [cytoplasm] + carnitine [mitochondrion] <-> stearoyl-Carnitine [mitochondrion] + carnitine [cytoplasm]. r929, no gene assigned.
- dodecanoyl-carnitine [cytoplasm] + carnitine [mitochondrion] <-> dodecanoyl-carnitine [mitochondrion] + carnitine [cytoplasm]. r920, no gene assigned.
- myristoyl-Carnitine [cytoplasm] + carnitine [mitochondrion] <-> myristoyl-Carnitine [mitochondrion] + carnitine [cytoplasm]. r923, no gene assigned.
- palmitoyl-carnitine [cytoplasm] + carnitine [mitochondrion] <-> palmitoyl-carnitine [mitochondrion] + carnitine [cytoplasm]. r926, no gene assigned.
- nitrate [extracellular] <-> nitrate [cytoplasm]. r1158, no gene assigned.
- nitrate [cytoplasm] <-> nitrate [mitochondrion]. r1200, no gene assigned.
- sulfite [extracellular] <-> sulfite [cytoplasm]. r1159, no gene assigned.
- H(+) [extracellular] <-> H(+) [cytoplasm]. r1154, no gene assigned.
- sulfate [extracellular] <-> sulfate [cytoplasm]. r1155, no gene assigned.
- oxygen [extracellular] <-> oxygen [cytoplasm]. r1152, no gene assigned.
- H2O [extracellular] <-> H2O [cytoplasm]. r1153, no gene assigned.
- FAD [mitochondrion] + 2-methylbutanoyl-CoA [cytoplasm] -> FADH2 [mitochondrion] + trans2-methyl-but-2-enoyl coA [cytoplasm]. r436, encoded by 186020 or 134536 or 153506 or 82930.
- ADP [cytoplasm] + ATP [mitochondrion] + phosphate [cytoplasm] -> ADP [mitochondrion] + ATP [cytoplasm] + H(+) [mitochondrion] + phosphate [mitochondrion]. r1271, no gene assigned.
- hydrogen peroxide [peroxisome] <-> hydrogen peroxide [cytoplasm]. r1270, no gene assigned.
- 10-formyltetrahydrofolate [cytoplasm] <-> 10-formyltetrahydrofolate [mitochondrion]. r1237, no gene assigned.
- tetrahydrofolate [cytoplasm] <-> tetrahydrofolate [mitochondrion]. r1236, no gene assigned.
- orotate [mitochondrion] <-> orotate [cytoplasm]. r1235, no gene assigned.
- (S)-dihydroorotate [mitochondrion] <-> (S)-dihydroorotate [cytoplasm]. r1234, no gene assigned.
- 3-hydroxykynurenine [mitochondrion] <-> 3-hydroxykynurenine [cytoplasm]. r1233, no gene assigned.
- L-kynurenine [mitochondrion] <-> L-kynurenine [cytoplasm]. r1232, no gene assigned.
- carbamoyl phosphate [mitochondrion] <-> carbamoyl phosphate [cytoplasm]. r1231, no gene assigned.
- (2S)-2-isopropyl-3-oxosuccinate [mitochondrion] <-> (2S)-2-isopropyl-3-oxosuccinate [cytoplasm]. r1230, no gene assigned.
- 5,10-methenyltetrahydrofolate [mitochondrion] <-> 5,10-methenyltetrahydrofolate [cytoplasm]. r1239, no gene assigned.
- 5,10-methylenetetrahydrofolate [cytoplasm] <-> 5,10-methylenetetrahydrofolate [mitochondrion]. r1238, no gene assigned.
- octanoyl-CoA [cytoplasm] + FAD [mitochondrion] -> trans-oct-2-enoyl-CoA [cytoplasm] + FADH2 [mitochondrion]. r983, encoded by 186020 or 134536 or 153506 or 82930.
- 2 ferricytochrome c [mitochondrion] + 4 H(+) [mitochondrion] + ubiquinol [mitochondrion] -> 2 ferrocytochrome c [mitochondrion] + 4 H(+) [cytoplasm] + ubiquinone [mitochondrion]. r248, encoded by 155756 or 155547 or 156691 or 155567 or 45199 or 156821.
- 2 ferrocytochrome c [mitochondrion] + 4 H(+) [mitochondrion] + 0.5 oxygen [mitochondrion] -> 2 ferricytochrome c [mitochondrion] + H2O [mitochondrion] + 4 H(+) [cytoplasm]. r252, encoded by 156398 or 156506 or 86823 or 155973.
- 2 ferricytochrome c [mitochondrion] + NADPH [cytoplasm] -> 2 ferrocytochrome c [mitochondrion] + NADP(+) [cytoplasm]. r250, encoded by 29216 or 121364 or 151878.
- 2 ferricytochrome c [cytoplasm] + 4 H(+) [cytoplasm] + ubiquinol [cytoplasm] -> 2 ferrocytochrome c [cytoplasm] + 4 H(+) [extracellular] + ubiquinone [cytoplasm]. r249, encoded by 113242 or 154478 or 151635 or 156691.
- 2 ferrocytochrome c [cytoplasm] + 4 H(+) [cytoplasm] + 0.5 oxygen [cytoplasm] -> 2 ferricytochrome c [cytoplasm] + H2O [cytoplasm] + 4 H(+) [extracellular]. r253, encoded by 157333 or 145821 or 105848.